Biosynthesis of secondary metabolites - Helicobacter pylori UM298 (part 1 of 2)
KEGG pathway hem01110
Organism: Helicobacter pylori UM298 (Prokaryotes > Bacteria > Campylobacterota > Helicobacter)
Derived from the reference map by orthology, which does not show that the pathway is active here.
Class: Pathway map

Heme biosynthesis, plants and bacteria, glutamate => heme (module M00121, complete in this genome)
1. L-Glutamate <=> L-Glutamyl-tRNA(Glu). tRNA(Glu) + L-Glutamate + ATP <=> L-Glutamyl-tRNA(Glu) + Diphosphate + AMP (R05578, EC 6.1.1.17). Catalysed by glutamyl-tRNA synthetase: K748_01775.
2. L-Glutamyl-tRNA(Glu) <=> (S)-4-Amino-5-oxopentanoate. L-Glutamyl-tRNA(Glu) + NADPH + H+ <=> (S)-4-Amino-5-oxopentanoate + tRNA(Glu) + NADP+ (R04109, EC 1.2.1.70). Catalysed by glutamyl-tRNA reductase: K748_02880.
3. (S)-4-Amino-5-oxopentanoate <=> 5-Aminolevulinate. 5-Aminolevulinate <=> (S)-4-Amino-5-oxopentanoate (R02272, EC 5.4.3.8). Catalysed by glutamate-1-semialdehyde 2,1-aminomutase: K748_02545.
4. 5-Aminolevulinate <=> Porphobilinogen. 2 5-Aminolevulinate <=> Porphobilinogen + 2 H2O (R00036, EC 4.2.1.24). Catalysed by porphobilinogen synthase: K748_03285.
5. Porphobilinogen <=> Hydroxymethylbilane. 4 Porphobilinogen + H2O <=> Hydroxymethylbilane + 4 Ammonia (R00084, EC 2.5.1.61). Catalysed by hydroxymethylbilane synthase: hemC (K748_02890).
6. Hydroxymethylbilane <=> Uroporphyrinogen III. Hydroxymethylbilane <=> Uroporphyrinogen III + H2O (R03165, EC 4.2.1.75). Catalysed by uroporphyrinogen-III synthase: K748_06090.
7. Uroporphyrinogen III <=> Coproporphyrinogen III. Uroporphyrinogen III <=> Coproporphyrinogen III + 4 CO2 (R03197, EC 4.1.1.37). Catalysed by uroporphyrinogen decarboxylase: K748_00240.
8. Coproporphyrinogen III <=> Protoporphyrinogen IX. Coproporphyrinogen III + 2 S-Adenosyl-L-methionine <=> Protoporphyrinogen IX + 2 CO2 + 2 L-Methionine + 2 5'-Deoxyadenosine (R06895, EC 1.3.98.3). Catalysed by oxygen-independent coproporphyrinogen III oxidase: K748_00540.
9. Protoporphyrinogen IX => Protoporphyrin. Protoporphyrinogen IX + 3 Acceptor <=> Protoporphyrin + 3 Reduced acceptor (R12605, EC 1.3.99.-). Catalysed by protoporphyrinogen IX oxidase: K748_04910.
10. Protoporphyrin <=> Heme. Protoporphyrin + Fe2+ <=> Heme + 2 H+ (R00310, EC 4.98.1.1). Catalysed by protoporphyrin/coproporphyrin ferrochelatase: K748_06905.

Shikimate pathway, phosphoenolpyruvate + erythrose-4P => chorismate (module M00022, complete in this genome)
1. Phosphoenolpyruvate + D-Erythrose 4-phosphate <=> 2-Dehydro-3-deoxy-D-arabino-heptonate 7-phosphate. Phosphoenolpyruvate + D-Erythrose 4-phosphate + H2O <=> 2-Dehydro-3-deoxy-D-arabino-heptonate 7-phosphate + Orthophosphate (R01826, EC 2.5.1.54). Catalysed by 3-deoxy-7-phosphoheptulonate synthase: K748_03445.
2. 2-Dehydro-3-deoxy-D-arabino-heptonate 7-phosphate <=> 3-Dehydroquinate. 2-Dehydro-3-deoxy-D-arabino-heptonate 7-phosphate <=> 3-Dehydroquinate + Orthophosphate (R03083, EC 4.2.3.4). Catalysed by 3-dehydroquinate synthase: K748_02660.
3. 3-Dehydroquinate <=> 3-Dehydroshikimate. 3-Dehydroquinate <=> 3-Dehydroshikimate + H2O (R03084, EC 4.2.1.10). Catalysed by 3-dehydroquinate dehydratase II: K748_01995.
4. 3-Dehydroshikimate <=> Shikimate. Shikimate + NADP+ <=> 3-Dehydroshikimate + NADPH + H+ (R02413, EC 1.1.1.25). Catalysed by shikimate dehydrogenase: K748_05945.
5. Shikimate <=> Shikimate 3-phosphate. ATP + Shikimate <=> ADP + Shikimate 3-phosphate (R02412, EC 2.7.1.71). Catalysed by shikimate kinase: K748_03315.
6. Shikimate 3-phosphate <=> 5-O-(1-Carboxyvinyl)-3-phosphoshikimate. Phosphoenolpyruvate + Shikimate 3-phosphate <=> Orthophosphate + 5-O-(1-Carboxyvinyl)-3-phosphoshikimate (R03460, EC 2.5.1.19). Catalysed by 3-phosphoshikimate 1-carboxyvinyltransferase: K748_07030.
7. 5-O-(1-Carboxyvinyl)-3-phosphoshikimate <=> Chorismate. 5-O-(1-Carboxyvinyl)-3-phosphoshikimate <=> Chorismate + Orthophosphate (R01714, EC 4.2.3.5). Catalysed by chorismate synthase: K748_00530.

Tryptophan biosynthesis, chorismate => tryptophan (module M00023, complete in this genome)
1. Chorismate <=> Anthranilate. Chorismate + Ammonia <=> Anthranilate + Pyruvate + H2O (R00985, EC 4.1.3.27). Catalysed by anthranilate synthase component I: K748_05785; anthranilate synthase component II: K748_05790. Alternatively: Chorismate + L-Glutamine <=> Anthranilate + Pyruvate + L-Glutamate (R00986, EC 4.1.3.27). Catalysed by anthranilate synthase component I: K748_05785; anthranilate synthase component II: K748_05790.
2. Anthranilate <=> N-(5-Phospho-D-ribosyl)anthranilate. N-(5-Phospho-D-ribosyl)anthranilate + Diphosphate <=> Anthranilate + 5-Phospho-alpha-D-ribose 1-diphosphate (R01073, EC 2.4.2.18). Catalysed by anthranilate phosphoribosyltransferase: K748_05795.
3. N-(5-Phospho-D-ribosyl)anthranilate <=> 1-(2-Carboxyphenylamino)-1-deoxy-D-ribulose 5-phosphate (R03509, EC 5.3.1.24). Catalysed by indole-3-glycerol phosphate synthase / phosphoribosylanthranilate isomerase: K748_05800.
4. 1-(2-Carboxyphenylamino)-1-deoxy-D-ribulose 5-phosphate <=> Indoleglycerol phosphate. 1-(2-Carboxyphenylamino)-1-deoxy-D-ribulose 5-phosphate <=> Indoleglycerol phosphate + CO2 + H2O (R03508, EC 4.1.1.48). Catalysed by indole-3-glycerol phosphate synthase: K748_02695; indole-3-glycerol phosphate synthase / phosphoribosylanthranilate isomerase: K748_05800.
5. Indoleglycerol phosphate <=> L-Tryptophan. L-Serine + Indoleglycerol phosphate <=> L-Tryptophan + D-Glyceraldehyde 3-phosphate + H2O (R02722, EC 4.2.1.20). Catalysed by tryptophan synthase alpha chain: K748_05810; tryptophan synthase beta chain: K748_05805.

Threonine biosynthesis, aspartate => homoserine => threonine (module M00018, complete in this genome)
1. L-Aspartate <=> 4-Phospho-L-aspartate. ATP + L-Aspartate <=> ADP + 4-Phospho-L-aspartate (R00480, EC 2.7.2.4). Catalysed by aspartate kinase: K748_06060.
2. 4-Phospho-L-aspartate <=> L-Aspartate 4-semialdehyde. L-Aspartate 4-semialdehyde + Orthophosphate + NADP+ <=> 4-Phospho-L-aspartate + NADPH + H+ (R02291, EC 1.2.1.11). Catalysed by aspartate-semialdehyde dehydrogenase: K748_06295.
3. L-Aspartate 4-semialdehyde <=> L-Homoserine. L-Homoserine + NAD+ <=> L-Aspartate 4-semialdehyde + NADH + H+ (R01773, EC 1.1.1.3). Catalysed by homoserine dehydrogenase: K748_01415. Alternatively: L-Homoserine + NADP+ <=> L-Aspartate 4-semialdehyde + NADPH + H+ (R01775, EC 1.1.1.3). Catalysed by homoserine dehydrogenase: K748_01415.
4. L-Homoserine <=> O-Phospho-L-homoserine. ATP + L-Homoserine <=> ADP + O-Phospho-L-homoserine (R01771, EC 2.7.1.39). Catalysed by homoserine kinase: K748_02070.
5. O-Phospho-L-homoserine <=> L-Threonine. O-Phospho-L-homoserine + H2O <=> L-Threonine + Orthophosphate (R01466, EC 4.2.3.1). Catalysed by threonine synthase: K748_03545.

Cysteine biosynthesis, serine => cysteine (module M00021, complete in this genome)
1. L-Serine <=> O-Acetyl-L-serine. L-Serine + Acetyl-CoA <=> O-Acetyl-L-serine + CoA (R00586, EC 2.3.1.30). Catalysed by serine O-acetyltransferase: K748_06165.
2. O-Acetyl-L-serine + Hydrogen sulfide <=> L-Cysteine. O-Acetyl-L-serine + Hydrogen sulfide <=> L-Cysteine + Acetate (R00897, EC 2.5.1.47). Catalysed by cysteine synthase: K748_03595.

Riboflavin biosynthesis, plants and bacteria, GTP => riboflavin/FMN/FAD (module M00125, partly present)
1. GTP <=> 2,5-Diamino-6-(5-phospho-D-ribosylamino)pyrimidin-4(3H)-one. GTP + 4 H2O <=> Formate + 2,5-Diamino-6-(5-phospho-D-ribosylamino)pyrimidin-4(3H)-one + 2 Orthophosphate (R00425, EC 3.5.4.25). Catalysed by GTP cyclohydrolase II: K748_01285; 3,4-dihydroxy 2-butanone 4-phosphate synthase / GTP cyclohydrolase II: K748_01295.
2. 2,5-Diamino-6-(5-phospho-D-ribosylamino)pyrimidin-4(3H)-one <=> 5-Amino-6-(5'-phosphoribosylamino)uracil. 2,5-Diamino-6-(5-phospho-D-ribosylamino)pyrimidin-4(3H)-one + H2O <=> 5-Amino-6-(5'-phosphoribosylamino)uracil + Ammonia (R03459, EC 3.5.4.26). Catalysed by diaminohydroxyphosphoribosylaminopyrimidine deaminase / 5-amino-6-(5-phosphoribosylamino)uracil reductase: K748_04800.
3. 5-Amino-6-(5'-phosphoribosylamino)uracil <=> 5-Amino-6-(5'-phospho-D-ribitylamino)uracil. 5-Amino-6-(5'-phospho-D-ribitylamino)uracil + NADP+ <=> 5-Amino-6-(5'-phosphoribosylamino)uracil + NADPH + H+ (R03458, EC 1.1.1.193). Catalysed by diaminohydroxyphosphoribosylaminopyrimidine deaminase / 5-amino-6-(5-phosphoribosylamino)uracil reductase: K748_04800.
4. 5-Amino-6-(5'-phospho-D-ribitylamino)uracil <=> 5-Amino-6-(1-D-ribitylamino)uracil. Reaction R07280. No gene is listed for this step.
5. New starting compound: D-Ribulose 5-phosphate <=> L-3,4-Dihydroxybutan-2-one 4-phosphate. D-Ribulose 5-phosphate <=> L-3,4-Dihydroxybutan-2-one 4-phosphate + Formate (R07281, EC 4.1.99.12). Catalysed by 3,4-dihydroxy 2-butanone 4-phosphate synthase / GTP cyclohydrolase II: K748_01295.
6. 5-Amino-6-(1-D-ribitylamino)uracil + L-3,4-Dihydroxybutan-2-one 4-phosphate <=> 6,7-Dimethyl-8-(D-ribityl)lumazine. 5-Amino-6-(1-D-ribitylamino)uracil + L-3,4-Dihydroxybutan-2-one 4-phosphate <=> 6,7-Dimethyl-8-(D-ribityl)lumazine + 2 H2O + Orthophosphate (R04457, EC 2.5.1.78). Catalysed by 6,7-dimethyl-8-ribityllumazine synthase: ribH (K748_04275).
7. 6,7-Dimethyl-8-(D-ribityl)lumazine <=> Riboflavin. 2 6,7-Dimethyl-8-(D-ribityl)lumazine <=> Riboflavin + 5-Amino-6-(1-D-ribitylamino)uracil (R00066, EC 2.5.1.9). Catalysed by riboflavin synthase: K748_04355.
8. Riboflavin <=> FMN. ATP + Riboflavin <=> ADP + FMN (R00549, EC 2.7.1.26). Catalysed by riboflavin kinase / FMN adenylyltransferase: K748_02270.
9. FMN <=> FAD. ATP + FMN <=> Diphosphate + FAD (R00161, EC 2.7.7.2). Catalysed by riboflavin kinase / FMN adenylyltransferase: K748_02270.

C5 isoprenoid biosynthesis, non-mevalonate pathway (module M00096, partly present)
1. D-Glyceraldehyde 3-phosphate + Pyruvate <=> 1-Deoxy-D-xylulose 5-phosphate. Pyruvate + D-Glyceraldehyde 3-phosphate <=> 1-Deoxy-D-xylulose 5-phosphate + CO2 (R05636, EC 2.2.1.7). Catalysed by 1-deoxy-D-xylulose-5-phosphate synthase: K748_02315.
2. 1-Deoxy-D-xylulose 5-phosphate <=> 2-C-Methyl-D-erythritol 4-phosphate. 2-C-Methyl-D-erythritol 4-phosphate + NADP+ <=> 1-Deoxy-D-xylulose 5-phosphate + NADPH + H+ (R05688, EC 1.1.1.267). Catalysed by 1-deoxy-D-xylulose-5-phosphate reductoisomerase: K748_03015.
3. 2-C-Methyl-D-erythritol 4-phosphate <=> 4-(Cytidine 5'-diphospho)-2-C-methyl-D-erythritol. 2-C-Methyl-D-erythritol 4-phosphate + CTP <=> 4-(Cytidine 5'-diphospho)-2-C-methyl-D-erythritol + Diphosphate (R05633, EC 2.7.7.60). Catalysed by 2-C-methyl-D-erythritol 4-phosphate cytidylyltransferase / 2-C-methyl-D-erythritol 2,4-cyclodiphosphate synthase: K748_01905.
4. 4-(Cytidine 5'-diphospho)-2-C-methyl-D-erythritol <=> 2-Phospho-4-(cytidine 5'-diphospho)-2-C-methyl-D-erythritol. 4-(Cytidine 5'-diphospho)-2-C-methyl-D-erythritol + ATP <=> 2-Phospho-4-(cytidine 5'-diphospho)-2-C-methyl-D-erythritol + ADP (R05634, EC 2.7.1.148). Catalysed by 4-diphosphocytidyl-2-C-methyl-D-erythritol kinase: K748_05130.
5. 2-Phospho-4-(cytidine 5'-diphospho)-2-C-methyl-D-erythritol <=> 2-C-Methyl-D-erythritol 2,4-cyclodiphosphate. 2-Phospho-4-(cytidine 5'-diphospho)-2-C-methyl-D-erythritol <=> 2-C-Methyl-D-erythritol 2,4-cyclodiphosphate + CMP (R05637, EC 4.6.1.12). Catalysed by 2-C-methyl-D-erythritol 4-phosphate cytidylyltransferase / 2-C-methyl-D-erythritol 2,4-cyclodiphosphate synthase: K748_01905.
6. 2-C-Methyl-D-erythritol 2,4-cyclodiphosphate <=> 1-Hydroxy-2-methyl-2-butenyl 4-diphosphate. 2-C-Methyl-D-erythritol 2,4-cyclodiphosphate + 2 Reduced ferredoxin <=> 1-Hydroxy-2-methyl-2-butenyl 4-diphosphate + H2O + 2 Oxidized ferredoxin (R08689, EC 1.17.7.1). Catalysed by (E)-4-hydroxy-3-methylbut-2-enyl-diphosphate synthase: K748_00335. Alternatively: 1-Hydroxy-2-methyl-2-butenyl 4-diphosphate + H2O + Oxidized flavodoxin <=> 2-C-Methyl-D-erythritol 2,4-cyclodiphosphate + Reduced flavodoxin (R10859, EC 1.17.7.3). Catalysed by (E)-4-hydroxy-3-methylbut-2-enyl-diphosphate synthase: K748_00335.
7. 1-Hydroxy-2-methyl-2-butenyl 4-diphosphate <=> Isopentenyl diphosphate. 1-Hydroxy-2-methyl-2-butenyl 4-diphosphate + 2 Reduced ferredoxin + 2 H+ <=> Isopentenyl diphosphate + 2 Oxidized ferredoxin + H2O (R05884, EC 1.17.7.4). Catalysed by 4-hydroxy-3-methylbut-2-en-1-yl diphosphate reductase: K748_07025.
8. Isopentenyl diphosphate <=> Dimethylallyl diphosphate. Reaction R01123. No gene is listed for this step.

Lysine biosynthesis, DAP aminotransferase pathway, aspartate => lysine (module M00527, partly present)
1. L-Aspartate <=> 4-Phospho-L-aspartate. Reaction R00480 (K748_06060), as in step 1 of module M00018.
2. 4-Phospho-L-aspartate <=> L-Aspartate 4-semialdehyde. Reaction R02291 (K748_06295), as in step 2 of module M00018.
3. L-Aspartate 4-semialdehyde <=> (2S,4S)-4-Hydroxy-2,3,4,5-tetrahydrodipicolinate. L-Aspartate 4-semialdehyde + Pyruvate <=> (2S,4S)-4-Hydroxy-2,3,4,5-tetrahydrodipicolinate + H2O (R10147, EC 4.3.3.7). Catalysed by 4-hydroxy-tetrahydrodipicolinate synthase: K748_01875.
4. (2S,4S)-4-Hydroxy-2,3,4,5-tetrahydrodipicolinate <=> 2,3,4,5-Tetrahydrodipicolinate. 2,3,4,5-Tetrahydrodipicolinate + NAD+ + H2O <=> (2S,4S)-4-Hydroxy-2,3,4,5-tetrahydrodipicolinate + NADH + H+ (R04198, EC 1.17.1.8). Catalysed by 4-hydroxy-tetrahydrodipicolinate reductase: K748_07860. Alternatively: 2,3,4,5-Tetrahydrodipicolinate + NADP+ + H2O <=> (2S,4S)-4-Hydroxy-2,3,4,5-tetrahydrodipicolinate + NADPH + H+ (R04199, EC 1.17.1.8). Catalysed by 4-hydroxy-tetrahydrodipicolinate reductase: K748_07860.
5. 2,3,4,5-Tetrahydrodipicolinate <=> LL-2,6-Diaminoheptanedioate. Reaction R07613. No gene is listed for this step.
6. LL-2,6-Diaminoheptanedioate <=> meso-2,6-Diaminoheptanedioate (R02735, EC 5.1.1.7). Catalysed by diaminopimelate epimerase: K748_08525.
7. meso-2,6-Diaminoheptanedioate <=> L-Lysine. meso-2,6-Diaminoheptanedioate <=> L-Lysine + CO2 (R00451, EC 4.1.1.20). Catalysed by diaminopimelate decarboxylase: K748_02625.

Valine/isoleucine biosynthesis, pyruvate => valine / 2-oxobutanoate => isoleucine (module M00019, partly present)
1. Pyruvate <=> (S)-2-Acetolactate. Reaction R00226. No gene is listed for this step.
2. (S)-2-Acetolactate <=> 3-Hydroxy-3-methyl-2-oxobutanoic acid (R05071, EC 1.1.1.86). Catalysed by ketol-acid reductoisomerase: K748_02420.
3. 3-Hydroxy-3-methyl-2-oxobutanoic acid <=> (R)-2,3-Dihydroxy-3-methylbutanoate. (R)-2,3-Dihydroxy-3-methylbutanoate + NADP+ <=> 3-Hydroxy-3-methyl-2-oxobutanoic acid + NADPH + H+ (R04440, EC 1.1.1.86). Catalysed by ketol-acid reductoisomerase: K748_02420.
* Alternative to steps 2-3: (S)-2-Acetolactate => (R)-2,3-Dihydroxy-3-methylbutanoate. (R)-2,3-Dihydroxy-3-methylbutanoate + NADP+ <=> (S)-2-Acetolactate + NADPH + H+ (R04439, EC 1.1.1.86). Catalysed by ketol-acid reductoisomerase: K748_02420.
4. (R)-2,3-Dihydroxy-3-methylbutanoate <=> 3-Methyl-2-oxobutanoic acid. Reaction R04441. No gene is listed for this step.
5. 3-Methyl-2-oxobutanoic acid <=> L-Valine. L-Valine + 2-Oxoglutarate <=> 3-Methyl-2-oxobutanoic acid + L-Glutamate (R01214, EC 2.6.1.42). Catalysed by branched-chain amino acid aminotransferase: K748_04995.
6. New starting compound: 2-Oxobutanoate <=> (S)-2-Aceto-2-hydroxybutanoate. Reaction R08648. No gene is listed for this step.
7. (S)-2-Aceto-2-hydroxybutanoate <=> (R)-3-Hydroxy-3-methyl-2-oxopentanoate (R05069, EC 1.1.1.86). Catalysed by ketol-acid reductoisomerase: K748_02420.
8. (R)-3-Hydroxy-3-methyl-2-oxopentanoate <=> (R)-2,3-Dihydroxy-3-methylpentanoate. (R)-2,3-Dihydroxy-3-methylpentanoate + NADP+ <=> (R)-3-Hydroxy-3-methyl-2-oxopentanoate + NADPH + H+ (R05068, EC 1.1.1.86). Catalysed by ketol-acid reductoisomerase: K748_02420.
9. (R)-2,3-Dihydroxy-3-methylpentanoate <=> (S)-3-Methyl-2-oxopentanoic acid. Reaction R05070. No gene is listed for this step.
10. (S)-3-Methyl-2-oxopentanoic acid <=> L-Isoleucine. L-Isoleucine + 2-Oxoglutarate <=> (S)-3-Methyl-2-oxopentanoic acid + L-Glutamate (R02199, EC 2.6.1.42). Catalysed by branched-chain amino acid aminotransferase: K748_04995.

Pantothenate biosynthesis, valine/L-aspartate => pantothenate (module M00119, partly present)
1. L-Valine <=> 3-Methyl-2-oxobutanoic acid. Reaction R01214 (K748_04995), as in step 5 of module M00019.
2. 3-Methyl-2-oxobutanoic acid <=> 2-Dehydropantoate. 5,10-Methylenetetrahydrofolate + 3-Methyl-2-oxobutanoic acid + H2O <=> Tetrahydrofolate + 2-Dehydropantoate (R01226, EC 2.1.2.11). Catalysed by 3-methyl-2-oxobutanoate hydroxymethyltransferase: K748_02110.
3. 2-Dehydropantoate <=> (R)-Pantoate. Reaction R02472. No gene is listed for this step.
4. New starting compound: L-Aspartate <=> beta-Alanine. L-Aspartate <=> beta-Alanine + CO2 (R00489, EC 4.1.1.11). Catalysed by aspartate 1-decarboxylase: K748_05420.
5. (R)-Pantoate + beta-Alanine <=> Pantothenate. ATP + (R)-Pantoate + beta-Alanine <=> AMP + Diphosphate + Pantothenate (R02473, EC 6.3.2.1). Catalysed by pantoate--beta-alanine ligase: K748_04255.

C10-C20 isoprenoid biosynthesis, bacteria (module M00364, partly present)
1. Dimethylallyl diphosphate + Isopentenyl diphosphate <=> Geranyl diphosphate. Dimethylallyl diphosphate + Isopentenyl diphosphate <=> Diphosphate + Geranyl diphosphate (R01658, EC 2.5.1.1). Catalysed by farnesyl diphosphate synthase: K748_07525.
2. Geranyl diphosphate + Isopentenyl diphosphate <=> trans,trans-Farnesyl diphosphate. Geranyl diphosphate + Isopentenyl diphosphate <=> Diphosphate + trans,trans-Farnesyl diphosphate (R02003, EC 2.5.1.10). Catalysed by farnesyl diphosphate synthase: K748_07525.
3. trans,trans-Farnesyl diphosphate + Isopentenyl diphosphate <=> Geranylgeranyl diphosphate. Reaction R02061. No gene is listed for this step.

Further reactions
* Acetyl-CoA <=> Acetoacetyl-CoA. 2 Acetyl-CoA <=> CoA + Acetoacetyl-CoA (R00238, EC 2.3.1.9). Catalysed by acetyl-CoA C-acetyltransferase: K748_00640.
* trans-Anhydromevalonate 5-phosphate <=> Isopentenyl phosphate. trans-Anhydromevalonate 5-phosphate <=> Isopentenyl phosphate + CO2 (R12895, EC 4.1.1.126). Catalysed by flavin prenyltransferase: K748_04950.
* Glycolate + Oxygen <=> Glyoxylate + Hydrogen peroxide (R00475, EC 1.1.3.15). Catalysed by glycolate dehydrogenase FAD-linked subunit: K748_07855.
* Hydrogen peroxide <=> Oxygen. 2 Hydrogen peroxide <=> Oxygen + 2 H2O (R00009, EC 1.11.1.6). Catalysed by catalase: K748_01680, K748_01725.
* Glycine <=> L-Serine. 5,10-Methylenetetrahydrofolate + Glycine + H2O <=> Tetrahydrofolate + L-Serine (R00945, EC 2.1.2.1). Catalysed by glycine hydroxymethyltransferase: glyA (K748_03190).
* Demethylmenaquinol <=> Menaquinol. Demethylmenaquinol + S-Adenosyl-L-methionine <=> Menaquinol + S-Adenosyl-L-homocysteine (R09736, EC 2.1.1.163). Catalysed by demethylmenaquinone methyltransferase / 2-methoxy-6-polyprenyl-1,4-benzoquinol methylase: K748_04915.
* 4-Hydroxybenzoate + all-trans-Polyprenyl diphosphate <=> 4-Hydroxy-3-polyprenylbenzoate. all-trans-Polyprenyl diphosphate + 4-Hydroxybenzoate <=> 4-Hydroxy-3-polyprenylbenzoate + Diphosphate (R05000, EC 2.5.1.39). Catalysed by 4-hydroxybenzoate polyprenyltransferase: K748_04030.
* 4-Hydroxy-3-polyprenylbenzoate <=> 2-Polyprenylphenol. 2-Polyprenylphenol + CO2 <=> 4-Hydroxy-3-polyprenylbenzoate (R04985, EC 4.1.1.98). Catalysed by 4-hydroxy-3-polyprenylbenzoate decarboxylase: K748_07005; flavin prenyltransferase: K748_04950.
* 2-Methoxy-6-all-trans-polyprenyl-1,4-benzoquinol <=> 5-Methoxy-2-methyl-3-(all-trans-polyprenyl)benzene-1,4-diol. S-Adenosyl-L-methionine + 2-Methoxy-6-all-trans-polyprenyl-1,4-benzoquinol <=> S-Adenosyl-L-homocysteine + 5-Methoxy-2-methyl-3-(all-trans-polyprenyl)benzene-1,4-diol (R09737, EC 2.1.1.201). Catalysed by demethylmenaquinone methyltransferase / 2-methoxy-6-polyprenyl-1,4-benzoquinol methylase: K748_04915.
* D-Mannose 6-phosphate <=> D-Mannose 1-phosphate (R01818, EC 5.4.2.8). Catalysed by phosphomannomutase / phosphoglucomutase: K748_05820.
* D-Mannose 1-phosphate <=> GDP-mannose. GTP + D-Mannose 1-phosphate <=> Diphosphate + GDP-mannose (R00885, EC 2.7.7.13). Catalysed by mannose-1-phosphate guanylyltransferase: K748_05460.
* Anthraniloyl-CoA <=> 2-Methylquinolin-4-ol. Anthraniloyl-CoA + 2 Malonyl-CoA <=> 2-Methylquinolin-4-ol + 3 CO2 + 3 CoA (R12049, EC 2.3.1.-). Catalysed by acyl carrier protein: K748_08120.
* Indoleglycerol phosphate <=> Indole. Indoleglycerol phosphate <=> Indole + D-Glyceraldehyde 3-phosphate (R02340, EC 4.2.1.20). Catalysed by tryptophan synthase alpha chain: K748_05810; tryptophan synthase beta chain: K748_05805.
* L-Methionine <=> S-Adenosyl-L-methionine. Orthophosphate + Diphosphate + S-Adenosyl-L-methionine <=> ATP + L-Methionine + H2O (R00177, EC 2.5.1.6). Catalysed by S-adenosylmethionine synthetase: K748_03120.
* Acetyl-CoA + Oxaloacetate <=> Citrate. Citrate + CoA <=> Acetyl-CoA + H2O + Oxaloacetate (R00351, EC 2.3.3.1). Catalysed by citrate synthase: K748_05375.
* Citrate <=> cis-Aconitate. Citrate <=> cis-Aconitate + H2O (R01325, EC 4.2.1.3). Catalysed by aconitate hydratase 2 / 2-methylisocitrate dehydratase: K748_01175.
* cis-Aconitate <=> Isocitrate. Isocitrate <=> cis-Aconitate + H2O (R01900, EC 4.2.1.3). Catalysed by aconitate hydratase 2 / 2-methylisocitrate dehydratase: K748_01175.
* Ammonia <=> L-Glutamine. ATP + L-Glutamate + Ammonia <=> ADP + Orthophosphate + L-Glutamine (R00253, EC 6.3.1.2). Catalysed by glutamine synthetase: K748_07870.
* L-Glutamine <=> Carbamoyl phosphate. 2 ATP + L-Glutamine + HCO3- + H2O <=> 2 ADP + Orthophosphate + L-Glutamate + Carbamoyl phosphate (R00575, EC 6.3.5.5). Catalysed by carbamoyl-phosphate synthase large subunit: K748_07575; carbamoyl-phosphate synthase small subunit: K748_06015.
* Chorismate <=> Prephenate (R01715, EC 5.4.99.5). Catalysed by chorismate mutase: K748_02620.
* Phenylpyruvate <=> L-Phenylalanine. L-Phenylalanine + 2-Oxoglutarate <=> Phenylpyruvate + L-Glutamate (R00694, EC 2.6.1.1). Catalysed by aspartate aminotransferase: K748_00560.
* trans,trans-Farnesyl diphosphate <=> di-trans,poly-cis-Undecaprenyl diphosphate. trans,trans-Farnesyl diphosphate + 8 Isopentenyl diphosphate <=> di-trans,poly-cis-Undecaprenyl diphosphate + 8 Diphosphate (R06447, EC 2.5.1.31). Catalysed by undecaprenyl diphosphate synthase: K748_06105.
